Metabolic pathways - Phasianus colchicus (Ring-necked pheasant) (part 9 of 13)
KEGG pathway pcoc01100
Organism: Phasianus colchicus (Ring-necked pheasant) (Eukaryotes > Animals > Birds > Galliformes)
Projected from a reference pathway through KEGG orthologs, so not all of it need apply to this organism.

Further reactions
* CMP <=> Cytidine. dUTP + Cytidine <=> dUDP + CMP (R02372). Catalysed by uridine kinase: UCKL1, UCK2, 116230663, UCK1.
* CTP <=> CDP. CTP + H2O <=> CDP + Orthophosphate (R00569, EC 3.6.1.5). Catalysed by apyrase: ENTPD3, ENTPD1, ENTPD8, 116234125, 116234420.
* CDP <=> CMP. ATP + CMP <=> ADP + CDP (R00512, EC 2.7.4.14). Catalysed by UMP-CMP kinase: CMPK1; UMP-CMP kinase 2, mitochondrial: CMPK2.
* CDP <=> CMP. CDP + H2O <=> CMP + Orthophosphate (R00514, EC 3.6.1.5). Catalysed by apyrase: ENTPD3, ENTPD1, ENTPD8, 116234125, 116234420.
* UTP <=> UDP. UTP + H2O <=> UDP + Orthophosphate (R00159, EC 3.6.1.5). Catalysed by apyrase: ENTPD3, ENTPD1, ENTPD8, 116234125, 116234420.
* dUDP <=> dUMP. ATP + dUMP <=> ADP + dUDP (R02098, EC 2.7.4.9). Catalysed by dTMP kinase: DTYMK.
* dUMP <=> dCMP. dCMP + H2O <=> dUMP + Ammonia (R01663, EC 3.5.4.12). Catalysed by dCMP deaminase: DCTD (116238015).
* L-Lysine + Biotin <=> Biocytin. Biocytin + H2O <=> Biotin + L-Lysine (R01077, EC 3.5.1.12). Catalysed by biotinidase: BTD (116227086).
* D-Proline <=> 1-Pyrroline-2-carboxylate. D-Proline + Oxygen <=> 1-Pyrroline-2-carboxylate + Hydrogen peroxide (R02894, EC 1.4.3.3). Catalysed by D-amino-acid oxidase: DAO.
* Cadaverine <=> 5-Aminopentanal. Cadaverine + H2O + Oxygen <=> 5-Aminopentanal + Ammonia + Hydrogen peroxide (R06740, EC 1.4.3.21). Catalysed by primary-amine oxidase: AOC3 (116233574), 116233589.
* (S)-2,3,4,5-Tetrahydropyridine-2-carboxylate <=> L-Pipecolate. L-Pipecolate + Oxygen <=> (S)-2,3,4,5-Tetrahydropyridine-2-carboxylate + Hydrogen peroxide (R02204, EC 1.5.3.7). Catalysed by sarcosine oxidase / L-pipecolate oxidase: PIPOX.
* L-Serine <=> D-Serine (R00589, EC 5.1.1.18). Catalysed by serine racemase: SRR (116228072).
* D-Serine <=> Pyruvate. D-Serine <=> Pyruvate + Ammonia (R00221, EC 4.3.1.18). Catalysed by D-serine ammonia-lyase: 116238297.
* L-Serine <=> Dehydroalanine. L-Serine <=> Dehydroalanine + H2O (R00590, EC 4.3.1.17). Catalysed by L-serine/L-threonine ammonia-lyase: SDSL.
* L-Serine <=> L-Cysteine. L-Serine + Hydrogen sulfide <=> L-Cysteine + H2O (R00891, EC 4.2.1.22). Catalysed by cystathionine beta-synthase: 116229833, CBS.
* L-Serine <=> 5,10-Methylenetetrahydromethanopterin. L-Serine + 5,6,7,8-Tetrahydromethanopterin <=> 5,10-Methylenetetrahydromethanopterin + Glycine + H2O (R09099, EC 2.1.2.1). Catalysed by glycine hydroxymethyltransferase: SHMT1, SHMT2.
* Chitin <=> N-Acetyl-D-glucosamine. Chitin + H2O <=> N-Acetyl-D-glucosamine + Chitin (R01206, EC 3.2.1.14). Catalysed by chitinase: CHIA (116237027).
* N-Acetyl-D-glucosamine <=> N-Acetyl-D-mannosamine (R01207, EC 5.1.3.8). Catalysed by N-acylglucosamine 2-epimerase: RENBP (116241383).
* Chitin <=> Chitobiose. Chitin + H2O <=> Chitobiose + Chitin (R02334, EC 3.2.1.14). Catalysed by chitinase: CHIA.
* Chitobiose <=> N-Acetyl-D-glucosamine. Chitobiose + H2O <=> 2 N-Acetyl-D-glucosamine (R00022, EC 3.2.1.52). Catalysed by hexosaminidase: HEXB, HEXA.
* Uroporphyrinogen I <=> Coproporphyrinogen I. Uroporphyrinogen I <=> Coproporphyrinogen I + 4 CO2 (R04972, EC 4.1.1.37). Catalysed by uroporphyrinogen decarboxylase: UROD.
* Heme <=> Biliverdin. Heme + 3 [Reduced NADPH---hemoprotein reductase] + 3 Oxygen <=> Biliverdin + CO + Fe2+ + 3 [Oxidized NADPH---hemoprotein reductase] + 3 H2O (R00311, EC 1.14.14.18). Catalysed by heme oxygenase 1: HMOX1 (116233287); heme oxygenase 2: HMOX2 (116230244).
* Heme <=> Cytochrome c. Cytochrome c <=> Apocytochrome c + Heme (R02480, EC 4.4.1.17). Catalysed by cytochrome c heme-lyase: HCCS (116243521).
* Heme <=> Heme O. Heme + H2O + trans,trans-Farnesyl diphosphate <=> Heme O + Diphosphate (R07411, EC 2.5.1.141). Catalysed by heme o synthase: COX10 (116232653).
* Heme O <=> Heme A. Heme O + H2O + 2 Acceptor <=> Heme A + 2 Reduced acceptor (R07412, EC 1.17.99.9). Catalysed by heme a synthase: COX15 (116231731).
* L-Proline <=> Hydroxyproline. L-Proline + 2-Oxoglutarate + Oxygen <=> Hydroxyproline + Succinate + CO2 (R01252, EC 1.14.11.2). Catalysed by prolyl 4-hydroxylase: P4HA2 (116232231), P4HA1 (116235055), P4HA3 (116237160).
* Hydroxyproline <=> L-1-Pyrroline-3-hydroxy-5-carboxylate. Hydroxyproline + NAD+ <=> L-1-Pyrroline-3-hydroxy-5-carboxylate + NADH + H+ (R03291, EC 1.5.1.2). Catalysed by pyrroline-5-carboxylate reductase: PYCR3, PYCR1.
* Hydroxyproline <=> L-1-Pyrroline-3-hydroxy-5-carboxylate. Hydroxyproline + NADP+ <=> L-1-Pyrroline-3-hydroxy-5-carboxylate + NADPH + H+ (R03293, EC 1.5.1.2). Catalysed by pyrroline-5-carboxylate reductase: PYCR3, PYCR1.
* alpha-D-Ribose 1-phosphate <=> D-Ribose 5-phosphate (R01057, EC 5.4.2.2, 5.4.2.7). Catalysed by phosphoglucomutase: PGM1; phosphoglucomutase / phosphopentomutase: PGM2.
* UMP <=> UTP. UTP + H2O <=> UMP + Diphosphate (R00662, EC 3.6.1.9, 3.6.1.-). Catalysed by ectonucleotide pyrophosphatase/phosphodiesterase family member 1/3: ENPP3, ENPP1; putative bifunctional nucleoside triphosphate pyrophosphatase / methyltransferase: ASMTL.
* UMP <=> Uridine. UMP + H2O <=> Uridine + Orthophosphate (R00963, EC 3.1.3.5). Catalysed by 5'-nucleotidase: NT5C1A, 116231320, NT5C2, NT5M, NT5C1B, 116243050; 5'-nucleotidase: NT5E.
* UMP <=> Uridine. UTP + Uridine <=> UDP + UMP (R00967). Catalysed by uridine kinase: UCKL1, UCK2, 116230663, UCK1.
* UMP <=> Uridine. GTP + Uridine <=> GDP + UMP (R00968, EC 2.7.1.48). Catalysed by uridine kinase: UCKL1, UCK2, 116230663, UCK1.
* UMP <=> Uridine. ITP + Uridine <=> IDP + UMP (R00970). Catalysed by uridine kinase: UCKL1, UCK2, 116230663, UCK1.
* UMP <=> Uridine. dGTP + Uridine <=> dGDP + UMP (R01880). Catalysed by uridine kinase: UCKL1, UCK2, 116230663, UCK1.
* UMP <=> Uridine. dTTP + Uridine <=> dTDP + UMP (R02097). Catalysed by uridine kinase: UCKL1, UCK2, 116230663, UCK1.
* UMP <=> Uridine. dCTP + Uridine <=> dCDP + UMP (R02327). Catalysed by uridine kinase: UCKL1, UCK2, 116230663, UCK1.
* UMP <=> Uridine. dUTP + Uridine <=> dUDP + UMP (R02332). Catalysed by uridine kinase: UCKL1, UCK2, 116230663, UCK1.
* Riboflavin <=> FMN. FMN + H2O <=> Riboflavin + Orthophosphate (R00548, EC 3.1.3.2). Catalysed by tartrate-resistant acid phosphatase type 5: ACP5 (116243088); low molecular weight phosphotyrosine protein phosphatase: ACP1; lysosomal acid phosphatase: ACP2 (116229156).
* FAD <=> FMN. FAD + H2O <=> AMP + FMN (R00160, EC 3.6.1.9). Catalysed by ectonucleotide pyrophosphatase/phosphodiesterase family member 1/3: ENPP3, ENPP1.
* Thiamin diphosphate <=> Thiamin monophosphate. Thiamin diphosphate + H2O <=> Thiamin monophosphate + Orthophosphate (R00615, EC 3.6.1.15). Catalysed by nucleoside-triphosphatase: NTPCR.
* Thiamin diphosphate <=> Thiamin triphosphate. Thiamin diphosphate + ADP <=> Thiamin triphosphate + AMP (R11319, EC 2.7.4.3). Catalysed by adenylate kinase: AK7, AK2, AK5, AK1, AK8, AK4.
* 1-Phosphatidyl-D-myo-inositol <=> Inositol 1-phosphate. 1-Phosphatidyl-D-myo-inositol + H2O <=> Inositol 1-phosphate + 1,2-Diacyl-sn-glycerol (R03332, EC 3.1.4.11, 4.6.1.13). Catalysed by phosphatidylinositol phospholipase C, gamma-1: 116227799, PLCG1; 1-phosphatidylinositol phosphodiesterase: 116230382; phosphatidylinositol phospholipase C, delta: PLCD4, PLCD3, PLCD1; phosphatidylinositol phospholipase C, beta: PLCB1, PLCB4, PLCB2; phosphatidylinositol phospholipase C, gamma-2: PLCG2; phosphatidylinositol phospholipase C, epsilon: PLCE1; phosphatidylinositol phospholipase C, zeta: PLCZ1; phosphatidylinositol phospholipase C, eta: PLCH1, PLCH2.
* Inositol 1-phosphate <=> myo-Inositol. Inositol 1-phosphate + H2O <=> myo-Inositol + Orthophosphate (R01185, EC 3.1.3.25). Catalysed by myo-inositol-1(or 4)-monophosphatase: IMPA2, IMPA1.
* 1-Phosphatidyl-D-myo-inositol <=> 1-Phosphatidyl-1D-myo-inositol 3-phosphate. ATP + 1-Phosphatidyl-D-myo-inositol <=> ADP + 1-Phosphatidyl-1D-myo-inositol 3-phosphate (R03362, EC 2.7.1.137, 2.7.1.154). Catalysed by phosphatidylinositol 3-kinase: PIK3C3 (116237705); phosphatidylinositol-4-phosphate 3-kinase: PIK3C2G (116231833), PIK3C2B (116237059), PIK3C2A (116242869).
* 1-Phosphatidyl-D-myo-inositol <=> 1-Phosphatidyl-1D-myo-inositol 3-phosphate. 1-Phosphatidyl-1D-myo-inositol 3-phosphate + H2O <=> 1-Phosphatidyl-D-myo-inositol + Orthophosphate (R03363, EC 3.1.3.64, 3.1.3.67). Catalysed by myotubularin: MTM1 (116234859); phosphatidylinositol-3,4,5-trisphosphate 3-phosphatase and dual-specificity protein phosphatase PTEN: PTEN (116234768).
* 1-Phosphatidyl-D-myo-inositol <=> 1-Phosphatidyl-1D-myo-inositol 4-phosphate. 1-Phosphatidyl-1D-myo-inositol 4-phosphate + H2O <=> 1-Phosphatidyl-D-myo-inositol + Orthophosphate (R11680, EC 3.1.3.-). Catalysed by phosphatidylinositol 4-phosphatase: SACM1L (116227190); phosphatidylinositol 4-phosphatase: INPP5F (116231570).
* 1-Phosphatidyl-1D-myo-inositol 4-phosphate <=> 1-Phosphatidyl-D-myo-inositol 4,5-bisphosphate. 1-Phosphatidyl-D-myo-inositol 4,5-bisphosphate + H2O <=> 1-Phosphatidyl-1D-myo-inositol 4-phosphate + Orthophosphate (R04404, EC 3.1.3.36). Catalysed by inositol polyphosphate 5-phosphatase INPP5B/F: OCRL (116229535), INPP5B (116230033); inositol polyphosphate 5-phosphatase INPP5E: INPP5E (116234330); synaptojanin: SYNJ2 (116240987), SYNJ1 (116242006).
* 1-Phosphatidyl-1D-myo-inositol 4-phosphate <=> 1-Phosphatidyl-1D-myo-inositol 3,4-bisphosphate. ATP + 1-Phosphatidyl-1D-myo-inositol 4-phosphate <=> ADP + 1-Phosphatidyl-1D-myo-inositol 3,4-bisphosphate (R05795, EC 2.7.1.154). Catalysed by phosphatidylinositol-4-phosphate 3-kinase: PIK3C2G, PIK3C2B, PIK3C2A.
* 1-Phosphatidyl-1D-myo-inositol 3,4-bisphosphate <=> 1-Phosphatidyl-1D-myo-inositol 3-phosphate. 1-Phosphatidyl-1D-myo-inositol 3,4-bisphosphate + H2O <=> 1-Phosphatidyl-1D-myo-inositol 3-phosphate + Orthophosphate (R07299, EC 3.1.3.66). Catalysed by inositol polyphosphate-4-phosphatase: INPP4B, INPP4A.
* (GlcN)1 (Ino-P)1 <=> 6-(alpha-D-glucosaminyl)-1D-myo-inositol. G00144 + H2O <=> 6-(alpha-D-glucosaminyl)-1D-myo-inositol + Phosphatidate (R06623, EC 3.1.4.50). Catalysed by glycosylphosphatidylinositol phospholipase D: GPLD1 (116239798).
* (GlcN)1 (Ino(acyl)-P)1 (Man)3 (EtN)1 (P)1 <=> (GlcN)1 (Ino(acyl)-P)1 (Man)4 (EtN)1 (P)1. Dolichyl phosphate D-mannose + G00149 <=> Dolichyl phosphate + G00140 (R07129, EC 2.4.1.-). Catalysed by GPI mannosyltransferase 4: PIGZ (116230869).
* (GlcN)1 (Ino(acyl)-P)1 (Man)4 (EtN)1 (P)1 <=> (GlcN)1 (Ino(acyl)-P)1 (Man)4 (EtN)2 (P)2. Phosphatidylethanolamine + G00140 <=> 1,2-Diacyl-sn-glycerol + G00141 (R05923, EC 2.7.-.-). Catalysed by GPI ethanolamine phosphate transferase 2/3 subunit F: PIGF; GPI ethanolamine phosphate transferase 3 subunit O: PIGO.
* (GlcN)1 (Ino(acyl)-P)1 (Man)4 (EtN)2 (P)2 <=> (GlcN)1 (Ino(acyl)-P)1 (Man)4 (EtN)3 (P)3. Phosphatidylethanolamine + G00141 <=> 1,2-Diacyl-sn-glycerol + G00151 (R05924, EC 2.7.-.-). Catalysed by GPI ethanolamine phosphate transferase 2/3 subunit F: PIGF; ethanolamine phosphate transferase 2 subunit G: PIGG.
* Menaquinone <=> Menaquinol. Menaquinone + H+ + NADH <=> Menaquinol + NAD+ (R02964, EC 1.6.5.2). Catalysed by NAD(P)H dehydrogenase (quinone): NQO1 (116243693).
* 2-Polyprenyl-6-methoxyphenol <=> 2-Polyprenyl-6-methoxy-1,4-benzoquinone. 2-Polyprenyl-6-methoxyphenol + Oxygen <=> 2-Polyprenyl-6-methoxy-1,4-benzoquinone + H2O (R08773, EC 1.14.13.-). Catalysed by 4-hydroxy-3-polyprenylbenzoate 5-hydroxylase / 2-methoxy-6-polyprenylphenol 4-hydroxylase: COQ6.
* 2-Polyprenyl-6-methoxy-1,4-benzoquinone <=> 2-Polyprenyl-3-methyl-6-methoxy-1,4-benzoquinone. 2-Polyprenyl-6-methoxy-1,4-benzoquinone + S-Adenosyl-L-methionine <=> 2-Polyprenyl-3-methyl-6-methoxy-1,4-benzoquinone + S-Adenosyl-L-homocysteine (R08774). Catalysed by 2-methoxy-6-polyprenyl-1,4-benzoquinol methylase: COQ5.
* 2-Polyprenyl-3-methyl-6-methoxy-1,4-benzoquinone <=> 2-Polyprenyl-3-methyl-5-hydroxy-6-methoxy-1,4-benzoquinone. 2-Polyprenyl-3-methyl-6-methoxy-1,4-benzoquinone + Reduced acceptor + Oxygen <=> 2-Polyprenyl-3-methyl-5-hydroxy-6-methoxy-1,4-benzoquinone + Acceptor + H2O (R08775, EC 1.14.13.-). Catalysed by 3-demethoxyubiquinol 3-hydroxylase: COQ7.
* UDP-glucose <=> D-Glucose 1-phosphate. UDP-glucose + H2O <=> UMP + D-Glucose 1-phosphate (R00287, EC 3.6.1.9). Catalysed by ectonucleotide pyrophosphatase/phosphodiesterase family member 1/3: ENPP3, ENPP1.
* Sucrose <=> D-Glucose + D-Fructose. Sucrose + H2O <=> D-Fructose + D-Glucose (R00801, EC 3.2.1.20). Catalysed by alpha-glucosidase: 116235496; maltase-glucoamylase: SI; lysosomal alpha-glucosidase: GAA (116232525), 116237588; neutral alpha-glucosidase C: GANC (116229217).
* D-Glucose 1-phosphate <=> alpha-D-Glucose 1,6-bisphosphate. 3-Phospho-D-glyceroyl phosphate + D-Glucose 1-phosphate <=> 3-Phospho-D-glycerate + alpha-D-Glucose 1,6-bisphosphate (R01660, EC 2.7.1.106). Catalysed by glucose-1,6-bisphosphate synthase: PGM2L1 (116237118).
* Cellobiose <=> D-Glucose. Cellobiose + H2O <=> 2 D-Glucose (R00306, EC 3.2.1.21). Catalysed by beta-glucosidase: 116230012.
* Cellodextrin <=> Cellobiose. Cellodextrin + (n-2) H2O <=> (n-2) D-Glucose + Cellobiose (R02887, EC 3.2.1.21). Catalysed by beta-glucosidase: 116230012.
* beta-D-Glucoside <=> D-Glucose. beta-D-Glucoside + H2O <=> D-Glucose + ROH (R03527, EC 3.2.1.21). Catalysed by beta-glucosidase: 116230012.
* UDP-glucuronate <=> D-Glucuronate. UDP-glucuronate + H2O <=> UDP + D-Glucuronate (R08615, EC 2.4.1.17). Catalysed by glucuronosyltransferase: 116231206, 116235976, 116235978, 116235980, 116235981, 116236027, 116236028, 116236029.
* D-Glucuronolactone <=> D-Glucarate. D-Glucuronolactone + NAD+ + 2 H2O <=> D-Glucarate + NADH + H+ (R02957, EC 1.2.1.3). Catalysed by aldehyde dehydrogenase (NAD+): ALDH3A2, ALDH2; aldehyde dehydrogenase family 9 member A1: ALDH9A1; aldehyde dehydrogenase family 7 member A1: ALDH7A1.
* L-Arabitol <=> L-Arabinose. L-Arabitol + NAD+ <=> L-Arabinose + NADH + H+ (R01758, EC 1.1.1.21). Catalysed by aldehyde reductase: AKR1B1 (116226880), 116226881, 116226886.
* L-Arabitol <=> L-Arabinose. L-Arabitol + NADP+ <=> L-Arabinose + NADPH + H+ (R01759, EC 1.1.1.21). Catalysed by aldehyde reductase: AKR1B1, 116226881, 116226886.
* (GlcNAc)3 (Man)3 (Asn)1 <=> (GlcNAc)3 (LFuc)1 (Man)3 (Asn)1. GDP-L-fucose + G00014 <=> GDP + G10770 (R09319, EC 2.4.1.68). Catalysed by glycoprotein 6-alpha-L-fucosyltransferase: FUT8.
* (Gal)1 (GlcNAc)3 (LFuc)1 (Man)3 (Asn)1 <=> (Gal)1 (GlcNAc)2 (LFuc)1 (Man)3 (Asn)1. G13057 + H2O <=> N-Acetyl-D-glucosamine + G13058 (R09323, EC 3.2.1.52). Catalysed by hexosaminidase: HEXD (116232636), 116237415.
* Indole-3-acetaldehyde <=> Indole-3-acetate. Indole-3-acetaldehyde + NAD+ + H2O <=> Indole-3-acetate + NADH + H+ (R02678, EC 1.2.1.3). Catalysed by aldehyde dehydrogenase (NAD+): ALDH3A2, ALDH2; aldehyde dehydrogenase family 9 member A1: ALDH9A1; aldehyde dehydrogenase family 7 member A1: ALDH7A1.
* L-Tryptophan <=> Indolepyruvate. L-Tryptophan + H2O + Oxygen <=> Indolepyruvate + Ammonia + Hydrogen peroxide (R00677, EC 1.4.3.2). Catalysed by L-amino-acid oxidase: IL4I1.
* 3,4-Dihydroxyphenylacetaldehyde <=> 3,4-Dihydroxyphenylacetate. 3,4-Dihydroxyphenylacetaldehyde + NAD+ + H2O <=> 3,4-Dihydroxyphenylacetate + NADH + H+ (R03300, EC 1.2.1.5). Catalysed by aldehyde dehydrogenase (NAD(P)+): 116237854, 116237855, 116237856.
* 3,4-Dihydroxyphenylacetaldehyde <=> 3,4-Dihydroxyphenylacetate. 3,4-Dihydroxyphenylacetaldehyde + NADP+ + H2O <=> 3,4-Dihydroxyphenylacetate + NADPH + H+ (R03302, EC 1.2.1.5). Catalysed by aldehyde dehydrogenase (NAD(P)+): 116237854, 116237855, 116237856.
* L-Formylkynurenine <=> Formylanthranilate. L-Formylkynurenine + H2O <=> Formylanthranilate + L-Alanine (R03936, EC 3.7.1.3). Catalysed by kynureninase: KYNU.
* Formylanthranilate <=> Anthranilate. Formylanthranilate + H2O <=> Formate + Anthranilate (R00988, EC 3.5.1.9). Catalysed by arylformamidase: AFMID.
* Anthranilate <=> L-Kynurenine. L-Kynurenine + H2O <=> Anthranilate + L-Alanine (R00987, EC 3.7.1.3). Catalysed by kynureninase: KYNU.
* L-Kynurenine <=> 4-(2-Aminophenyl)-2,4-dioxobutanoate. L-Kynurenine + 2-Oxoglutarate <=> 4-(2-Aminophenyl)-2,4-dioxobutanoate + L-Glutamate (R01956, EC 2.6.1.7). Catalysed by kynurenine---oxoglutarate transaminase / cysteine-S-conjugate beta-lyase / glutamine---phenylpyruvate transaminase: KYAT1, KYAT3; kynurenine/2-aminoadipate aminotransferase: AADAT.
* 3-Hydroxyanthranilate <=> Cinnavalininate. 2 3-Hydroxyanthranilate + 4 Oxygen <=> Cinnavalininate + 2 Superoxide + 2 Hydrogen peroxide + 2 H+ (R02670, EC 1.11.1.6). Catalysed by catalase: CAT.
* Nicotinate D-ribonucleotide <=> Nicotinate. Nicotinate D-ribonucleotide + Diphosphate + ADP + Orthophosphate <=> Nicotinate + 5-Phospho-alpha-D-ribose 1-diphosphate + ATP + H2O + H+ (R01724, EC 6.3.4.21). Catalysed by nicotinate phosphoribosyltransferase: NAPRT (116227801).
* 1-Methylnicotinamide <=> N1-Methyl-4-pyridone-5-carboxamide. 1-Methylnicotinamide + Oxygen + H2O <=> N1-Methyl-4-pyridone-5-carboxamide + Hydrogen peroxide + H+ (R04085, EC 1.2.3.1). Catalysed by aldehyde oxidase: 116233962, 116233971.
* 1-Methylnicotinamide <=> N1-Methyl-2-pyridone-5-carboxamide. 1-Methylnicotinamide + Oxygen + H2O <=> N1-Methyl-2-pyridone-5-carboxamide + Hydrogen peroxide + H+ (R08408, EC 1.2.3.1). Catalysed by aldehyde oxidase: 116233962, 116233971.
* Nicotinate D-ribonucleotide <=> Deamino-NAD+. Deamino-NAD+ + H2O <=> AMP + Nicotinate D-ribonucleotide (R03004, EC 3.6.1.22, 3.6.1.9). Catalysed by ectonucleotide pyrophosphatase/phosphodiesterase family member 1/3: ENPP3, ENPP1; NAD+ diphosphatase: NUDT12 (116229798), NUDT13 (116235057).
* Nicotinate D-ribonucleotide <=> Nicotinate D-ribonucleoside. Nicotinate D-ribonucleotide + H2O <=> Nicotinate D-ribonucleoside + Orthophosphate (R03346, EC 3.1.3.5). Catalysed by 5'-nucleotidase: NT5C1A, 116231320, NT5C2, NT5M, NT5C1B, 116243050; 5'-nucleotidase: NT5E.
* Nicotinate D-ribonucleoside <=> Nicotinate. Nicotinate D-ribonucleoside + Orthophosphate <=> Nicotinate + alpha-D-Ribose 1-phosphate + H+ (R02295, EC 2.4.2.1). Catalysed by purine-nucleoside phosphorylase: PNP.
* Nicotinate D-ribonucleotide <=> Nicotinate D-ribonucleoside. Nicotinate D-ribonucleotide + ADP <=> Nicotinate D-ribonucleoside + ATP (R03347, EC 2.7.1.173). Catalysed by nicotinamide/nicotinate riboside kinase: 116225330, NMRK1 (116234651), NMRK2 (116236125).
* NAD+ <=> Nicotinamide. NAD+ + H2O <=> Nicotinamide + ADP-ribose (R00102, EC 3.2.2.6). Catalysed by ADP-ribosyl cyclase 1: 116225812; ADP-ribosyl cyclase 2: BST1 (116225809); NAD(+) hydrolase SARM1: SARM1 (116228067).
* NAD+ <=> NADP+. ATP + NAD+ <=> ADP + NADP+ (R00104, EC 2.7.1.23). Catalysed by NAD+ kinase: NADK2 (116238632), NADK (116242616).
* NAD+ <=> Nicotinamide. NAD+ + Histone N6-acetyl-L-lysine + H2O <=> Nicotinamide + Histone-L-lysine + O-Acetyl-ADP-ribose + H+ (R10633, EC 2.3.1.286). Catalysed by NAD-dependent protein deacetylase sirtuin 1: SIRT1 (116234997); NAD-dependent protein deacetylase sirtuin 2: SIRT2 (116237790); NAD-dependent protein deacetylase sirtuin 3: SIRT3 (116237927); NAD-dependent protein deacetylase/lipoamidase sirtuin 4: SIRT4 (116228417); NAD-dependent protein deacetylase sirtuin 5: SIRT5 (116226488); NAD-dependent protein deacetylase sirtuin 6: SIRT6 (116235834); NAD-dependent protein deacetylase sirtuin 7: SIRT7 (116232566).
* NAD+ <=> Nicotinamide. NAD+ + Protein N6-acetyl-L-lysine + H2O <=> Nicotinamide + Protein lysine + O-Acetyl-ADP-ribose + H+ (R10634, EC 2.3.1.286). Catalysed by NAD-dependent protein deacetylase sirtuin 1: SIRT1; NAD-dependent protein deacetylase sirtuin 2: SIRT2; NAD-dependent protein deacetylase sirtuin 3: SIRT3; NAD-dependent protein deacetylase/lipoamidase sirtuin 4: SIRT4; NAD-dependent protein deacetylase sirtuin 5: SIRT5; NAD-dependent protein deacetylase sirtuin 6: SIRT6; NAD-dependent protein deacetylase sirtuin 7: SIRT7.
* NAD+ <=> NADP+. NADPH + NAD+ + H+ <=> NADP+ + NADH + H+ (R13176, EC 7.1.1.1). Catalysed by proton-translocating NAD(P)+ transhydrogenase: NNT (116239109).
* dGDP <=> dGTP. dGTP + Pyruvate <=> dGDP + Phosphoenolpyruvate (R01858, EC 2.7.1.40). Catalysed by pyruvate kinase: PKM.
* dGDP <=> dGMP. ATP + dGMP <=> ADP + dGDP (R02090, EC 2.7.4.8). Catalysed by guanylate kinase: GUK1.
* dCDP <=> dCMP. ATP + dCMP <=> ADP + dCDP (R01665, EC 2.7.4.14). Catalysed by UMP-CMP kinase: CMPK1; UMP-CMP kinase 2, mitochondrial: CMPK2.
* Links Enzyme N6-(lipoyl)lysine + 4-Methyl-2-oxopentanoate and [Dihydrolipoyllysine-residue (2-methylpropanoyl)transferase] S-(3-methylbutanoyl)dihydrolipoyllysine. 4-Methyl-2-oxopentanoate + Enzyme N6-(lipoyl)lysine <=> [Dihydrolipoyllysine-residue (2-methylpropanoyl)transferase] S-(3-methylbutanoyl)dihydrolipoyllysine + CO2 (R01702, EC 1.2.4.4). Catalysed by 2-oxoisovalerate dehydrogenase E1 component subunit beta: BCKDHB.
* L-Arginine <=> N(omega)-Hydroxyarginine. L-Arginine + Oxygen + NADPH + H+ <=> N(omega)-Hydroxyarginine + NADP+ + H2O (R00558, EC 1.14.13.39). Catalysed by nitric-oxide synthase, brain: NOS1 (116228339); nitric-oxide synthase, inducible: NOS2 (116227904); nitric-oxide synthase, endothelial: NOS3 (116242834).
* N(omega)-Hydroxyarginine <=> Nitric oxide. NADPH + 2 N(omega)-Hydroxyarginine + 2 Oxygen + H+ <=> NADP+ + 2 Nitric oxide + 2 L-Citrulline + 2 H2O (R00111, EC 1.14.13.39). Catalysed by nitric-oxide synthase, brain: NOS1; nitric-oxide synthase, inducible: NOS2; nitric-oxide synthase, endothelial: NOS3.
* 4-Guanidinobutanoate <=> 4-Aminobutanoate. L-Arginine + 4-Aminobutanoate <=> L-Ornithine + 4-Guanidinobutanoate (R01989, EC 2.1.4.1). Catalysed by glycine amidinotransferase: GATM.
* 4-Aminobutanoate <=> Homocarnosine. ATP + L-Histidine + 4-Aminobutanoate <=> ADP + Orthophosphate + Homocarnosine (R01991, EC 6.3.2.11). Catalysed by carnosine synthase: CARNS1.
* 4-Aminobutanoate <=> Homocarnosine. Homocarnosine + H2O <=> 4-Aminobutanoate + L-Histidine (R01992, EC 3.4.13.18, 3.4.13.20). Catalysed by beta-Ala-His dipeptidase: CNDP1; cytosolic nonspecific dipeptidase: CNDP2.
* 4-Guanidinobutanoate <=> 4-Aminobutanoate. 4-Guanidinobutanoate + H2O <=> 4-Aminobutanoate + Urea (R01990, EC 3.5.3.7). Catalysed by taurocyamine/4-guanidinobutanoate/3-guanidinopropanoate hydrolase: AGMAT (116242608).
* D-Arginine <=> 5-Guanidino-2-oxopentanoate. D-Arginine + H2O + Oxygen <=> 5-Guanidino-2-oxopentanoate + Ammonia + Hydrogen peroxide (R02923, EC 1.4.3.3). Catalysed by D-amino-acid oxidase: DAO.
* L-Citrulline <=> L-Arginine. 2 L-Arginine + 4 Oxygen + 3 NADPH + 3 H+ <=> 2 Nitric oxide + 2 L-Citrulline + 3 NADP+ + 4 H2O (R00557, EC 1.14.13.39). Catalysed by nitric-oxide synthase, brain: NOS1; nitric-oxide synthase, inducible: NOS2; nitric-oxide synthase, endothelial: NOS3.
* Pyridoxal phosphate <=> Pyridoxamine phosphate. Pyridoxamine phosphate + H2O + Oxygen <=> Pyridoxal phosphate + Ammonia + Hydrogen peroxide (R00277, EC 1.4.3.5). Catalysed by pyridoxamine 5'-phosphate oxidase: PNPO.
* Pyridoxamine phosphate <=> Pyridoxamine. ATP + Pyridoxamine <=> ADP + Pyridoxamine phosphate (R02493, EC 2.7.1.35). Catalysed by pyridoxine kinase: PDXK.
* Pyridoxamine phosphate <=> Pyridoxamine. Pyridoxamine + Orthophosphate <=> Pyridoxamine phosphate + H2O (R02494, EC 3.1.3.74). Catalysed by pyridoxal phosphatase: PDXP; pyridoxal phosphate phosphatase PHOSPHO2: PHOSPHO2.
* D-Gluconic acid <=> D-Glucono-1,5-lactone. D-Glucono-1,5-lactone + H2O <=> D-Gluconic acid (R01519, EC 3.1.1.17). Catalysed by gluconolactonase: 116230714, 116230715.
* D-Gluconic acid <=> 6-Phospho-D-gluconate. ATP + D-Gluconic acid <=> ADP + 6-Phospho-D-gluconate (R01737, EC 2.7.1.12). Catalysed by gluconokinase: IDNK (116234666).
* Tryptamine <=> Indole-3-acetaldehyde. Tryptamine + H2O + Oxygen <=> Indole-3-acetaldehyde + Ammonia + Hydrogen peroxide (R02173, EC 1.4.3.22, 1.4.3.4). Catalysed by monoamine oxidase: 116229859, MAOB; diamine oxidase: AOC1 (116242830).
* 17alpha-Hydroxyprogesterone <=> Androstenedione. 17alpha-Hydroxyprogesterone + [Reduced NADPH---hemoprotein reductase] + Oxygen <=> Androstenedione + Acetate + [Oxidized NADPH---hemoprotein reductase] + H2O (R08518, EC 1.14.14.32). Catalysed by steroid 17alpha-monooxygenase / 17alpha-hydroxyprogesterone deacetylase: CYP17A1.
* 11beta-Hydroxyandrost-4-ene-3,17-dione <=> Adrenosterone. 11beta-Hydroxyandrost-4-ene-3,17-dione + NADP+ <=> Adrenosterone + NADPH + H+ (R04758, EC 1.1.1.146). Catalysed by corticosteroid 11-beta-dehydrogenase isozyme 1: HSD11B1L, 116237020, HSD11B1.
* Androstenedione <=> 5alpha-Androstane-3,17-dione. 5alpha-Androstane-3,17-dione + NADP+ <=> Androstenedione + NADPH + H+ (R10242, EC 1.3.1.22). Catalysed by 3-oxo-5-alpha-steroid 4-dehydrogenase 1: SRD5A1; 3-oxo-5-alpha-steroid 4-dehydrogenase 2: SRD5A2; 3-oxo-5-alpha-steroid 4-dehydrogenase 3 / polyprenol reductase: SRD5A3.
* 5alpha-Androstane-3,17-dione <=> Dihydrotestosterone. 5alpha-Androstane-3,17-dione + NADPH + H+ <=> Dihydrotestosterone + NADP+ (R13220, EC 1.1.1.64). Catalysed by testosterone 17beta-dehydrogenase (NADP+): HSD17B3.
* Androsterone <=> 5alpha-Androstane-3,17-dione. Androsterone + NAD+ <=> 5alpha-Androstane-3,17-dione + NADH + H+ (R02476, EC 1.1.1.-). Catalysed by 11-cis-retinol dehydrogenase / 3alpha-hydroxysteroid dehydrogenase: RDH5; retinol dehydrogenase / 3alpha-hydroxysteroid dehydrogenase: DHRS9.
* Androsterone <=> Androsterone glucuronide. Androsterone + UDP-glucuronate <=> Androsterone glucuronide + UDP (R02478, EC 2.4.1.17). Catalysed by glucuronosyltransferase: 116231206, 116235976, 116235978, 116235980, 116235981, 116236027, 116236028, 116236029.
* Progesterone <=> 5beta-Pregnane-3,20-dione. 5beta-Pregnane-3,20-dione + Acceptor <=> Progesterone + Reduced acceptor (R02215, EC 1.3.99.6). Catalysed by 3-oxo-5-beta-steroid 4-dehydrogenase: AKR1D1.
* 11beta-Hydroxyprogesterone <=> Corticosterone. 11beta-Hydroxyprogesterone + [Reduced NADPH---hemoprotein reductase] + Oxygen <=> Corticosterone + [Oxidized NADPH---hemoprotein reductase] + H2O (R03849, EC 1.14.14.16). Catalysed by steroid 21-monooxygenase: CYP21A2.
* Progesterone <=> 5beta-Pregnane-3,20-dione. Progesterone + NADPH + H+ <=> 5beta-Pregnane-3,20-dione + NADP+ (R02219, EC 1.3.1.3). Catalysed by 3-oxo-5-beta-steroid 4-dehydrogenase: AKR1D1.
* Estrone <=> Estradiol-17beta. Estradiol-17beta + NAD+ <=> Estrone + NADH + H+ (R02352, EC 1.1.1.62). Catalysed by 17beta-estradiol 17-dehydrogenase: HSD17B1 (116233601); 17beta-estradiol 17-dehydrogenase / very-long-chain 3-oxoacyl-CoA reductase: HSD17B12 (116229126); 17beta-estradiol 17-dehydrogenase / 3alpha(17beta)-hydroxysteroid dehydrogenase (NAD+): HSD17B2; 17beta-estradiol 17-dehydrogenase / 3beta-hydroxysteroid 3-dehydrogenase: HSD17B7.
* Estradiol-17beta <=> 19-Oxotestosterone. 19-Oxotestosterone + Oxygen + [Reduced NADPH---hemoprotein reductase] <=> Estradiol-17beta + Formate + [Oxidized NADPH---hemoprotein reductase] + H2O (R03087, EC 1.14.14.14). Catalysed by aromatase: CYP19A1.
* 19-Oxotestosterone <=> 19-Hydroxytestosterone. 19-Hydroxytestosterone + [Reduced NADPH---hemoprotein reductase] + Oxygen <=> 19-Oxotestosterone + [Oxidized NADPH---hemoprotein reductase] + 2 H2O (R04761, EC 1.14.14.14). Catalysed by aromatase: CYP19A1.
* 19-Hydroxytestosterone <=> Testosterone. Testosterone + [Reduced NADPH---hemoprotein reductase] + Oxygen <=> 19-Hydroxytestosterone + [Oxidized NADPH---hemoprotein reductase] + H2O (R02501, EC 1.14.14.14). Catalysed by aromatase: CYP19A1.
* Testosterone <=> Androstenediol. Testosterone + H+ + NADH <=> Androstenediol + NAD+ (R02499, EC 1.1.1.145, 5.3.3.1). Catalysed by 3beta-hydroxy-Delta5-steroid dehydrogenase / steroid Delta-isomerase: 116244326.
* Estriol <=> 16alpha-Hydroxyestrone. Estriol + NAD+ <=> 16alpha-Hydroxyestrone + NADH + H+ (R04681, EC 1.1.1.62). Catalysed by 17beta-estradiol 17-dehydrogenase: HSD17B1; 17beta-estradiol 17-dehydrogenase / very-long-chain 3-oxoacyl-CoA reductase: HSD17B12; 17beta-estradiol 17-dehydrogenase / 3alpha(17beta)-hydroxysteroid dehydrogenase (NAD+): HSD17B2; 17beta-estradiol 17-dehydrogenase / 3beta-hydroxysteroid 3-dehydrogenase: HSD17B7.
* Estriol <=> 16alpha-Hydroxyestrone. Estriol + NADP+ <=> 16alpha-Hydroxyestrone + NADPH + H+ (R04682, EC 1.1.1.62). Catalysed by 17beta-estradiol 17-dehydrogenase: HSD17B1; 17beta-estradiol 17-dehydrogenase / very-long-chain 3-oxoacyl-CoA reductase: HSD17B12; 17beta-estradiol 17-dehydrogenase / 3alpha(17beta)-hydroxysteroid dehydrogenase (NAD+): HSD17B2; 17beta-estradiol 17-dehydrogenase / 3beta-hydroxysteroid 3-dehydrogenase: HSD17B7.
